De Novo Triacylglycerol Biosynthesis TG(20:0/18:2(9Z,12Z)/22:5(7Z,10Z,13Z,16Z,19Z)) (SMP0019224, PW020099)

Organism: Homo sapiens
Category: Metabolite Pathway / Metabolic

Description:
A triglyceride (TG, triacylglycerol, TAG, or triacylglyceride) is an ester derived from glycerol and three fatty acids. Triglycerides are the main constituents of body fat in humans and other animals, as well as vegetable fat. They are also present in the blood to enable the bidirectional transference of adipose fat and blood glucose from the liver, and are a major component of human skin oils. (Wikipedia) De novo biosynthesis of triglycerides is also known as the phosphatidic acid pathway, and it is mainly associated with the liver and adipose tissue. All membrane-localized enzymes are coloured dark green in the image. First, dihydroxyacetone phosphate (or glycerone phosphate) from glycolysis is used by the cytosolic enzyme glycerol-3-phosphate dehydrogenase [NAD(+)] to synthesize sn-glycerol 3-phosphate. Second, the mitochondrial outer membrane enzyme glycerol-3-phosphate acyltransferase esterifies an acyl-group to the sn-1 position of sn-glycerol 3-phosphate to form 1-acyl-sn-glycerol 3-phosphate (lysophosphatidic acid or LPA). The next three steps are localized to the endoplasmic reticulum membrane. The enzyme 1-acyl-sn-glycerol-3-phosphate acyltransferase converts LPA into phosphatidic acid (1,2-diacyl-sn-glycerol 3-phosphate) by esterifying an acyl-group to the sn-2 position of the glycerol backbone. Next, magnesium-dependent phosphatidate phosphatase catalyzes the conversion of phosphatidic acid into diacylglycerol. Last, the enzyme diacylglycerol O-acyltransferase synthesizes triacylglycerol from diacylglycerol and a fatty acyl-CoA.

Proteins:
Glycerol-3-phosphate acyltransferase 1, mitochondrial (GPAM, Q9HCL2); Glycerol-3-phosphate dehydrogenase [NAD(+)], cytoplasmic (GPD1, P21695); 1-acyl-sn-glycerol-3-phosphate acyltransferase alpha (AGPAT1, Q99943); Diacylglycerol O-acyltransferase 1 (DGAT1, O75907); Phosphatidate phosphatase LPIN1 (LPIN1, Q14693)

Metabolites:
Clupanodonoyl-CoA; Coenzyme A; DG(20:0/18:2(9Z,12Z)/0:0); Dihydroxyacetone phosphate; Eicosanoyl-CoA; Glycerol 3-phosphate; Hydrogen Ion; LPA(20:0/0:0); Linoleoyl-CoA; NAD; NADH; PA(20:0/18:2(9Z,12Z)); Phosphate; TG(20:0/18:2(9Z,12Z)/22:5(7Z,10Z,13Z,16Z,19Z)); Water

Steps:
1. NADH + Dihydroxyacetone phosphate + Hydrogen Ion => NAD + Glycerol 3-phosphate; catalysed by Glycerol-3-phosphate dehydrogenase [NAD(+)], cytoplasmic (GPD1)
2. Eicosanoyl-CoA + Glycerol 3-phosphate => Coenzyme A + LPA(20:0/0:0); catalysed by Glycerol-3-phosphate acyltransferase 1, mitochondrial (GPAM)
3. Linoleoyl-CoA + LPA(20:0/0:0) => Coenzyme A + PA(20:0/18:2(9Z,12Z)); catalysed by 1-acyl-sn-glycerol-3-phosphate acyltransferase alpha (AGPAT1)
4. Water + PA(20:0/18:2(9Z,12Z)) => Phosphate + DG(20:0/18:2(9Z,12Z)/0:0); catalysed by Phosphatidate phosphatase LPIN1 (LPIN1)
5. Clupanodonoyl-CoA + DG(20:0/18:2(9Z,12Z)/0:0) => Coenzyme A + TG(20:0/18:2(9Z,12Z)/22:5(7Z,10Z,13Z,16Z,19Z)); catalysed by Diacylglycerol O-acyltransferase 1 (DGAT1)

Linked pathways:
Glycolysis via Dihydroxyacetone phosphate

References:
PMID 18238778, PMID 21873652, PMID 16214399, PMID 8944226, PMID 24549054, PMID 7772607, PMID 14702039, PMID 17974005